iSBO_1134 (pascalaldo/bigg_models_data): Valine, Leucine, and Isoleucine Metabolism
Organism: an organism or community that the file does not name
16 reactions and 15 genes.

1. dihydroxy-acid dehydratase (2,3-dihydroxy-3-methylbutanoate) (DHAD1), EC 4.2.1.9
   (R)-2,3-Dihydroxy-3-methylbutanoate => H2O + 3-Methyl-2-oxobutanoate  (cytosol)
   Genes: SBO_3782

2. 2-isopropylmalate synthase (IPPS), EC 2.3.3.13
   H2O + 3-Methyl-2-oxobutanoate + Acetyl-CoA => H+ + CoA + 3-Carboxy-3-hydroxy-4-methylpentanoate  (cytosol)
   Genes: SBO_0061

3. 2-isopropylmalate hydratase (IPPMIb), EC 4.2.1.33
   H2O + 2-Isopropylmaleate <=> 3-Carboxy-3-hydroxy-4-methylpentanoate  (cytosol)
   Genes: SBO_0058 and SBO_0059

4. valine transaminase (VALTA), EC 2.6.1.42, 2.6.1.6
   L-Valine + 2-Oxoglutarate <=> 3-Methyl-2-oxobutanoate + L-Glutamate  (cytosol)
   Genes: SBO_3781

5. Valine-pyruvate aminotransferase (VPAMTr), EC 2.6.1.66
   3-Methyl-2-oxobutanoate + L-Alanine <=> L-Valine + Pyruvate  (cytosol)
   Genes: SBO_3580

6. 2-aceto-2-hydroxybutanoate synthase (ACHBS), EC 2.2.1.6
   H+ + Pyruvate + 2-Oxobutanoate => CO2 + (S)-2-Aceto-2-hydroxybutanoate  (cytosol)
   Genes: (SBO_3699 and SBO_3698) or (SBO_0065 and SBO_0066)

7. ketol-acid reductoisomerase (2-Acetolactate) (KARA2), EC 1.1.1.86
   (S)-2-Aceto-2-hydroxybutanoate + H+ + NADPH <=> (R)-2,3-Dihydroxy-3-methylpentanoate + NADP+  (cytosol)
   Genes: SBO_3785

8. Dihydroxy-acid dehydratase (2,3-dihydroxy-3-methylpentanoate) (DHAD2), EC 4.2.1.9
   (R)-2,3-Dihydroxy-3-methylpentanoate => (S)-3-Methyl-2-oxopentanoate + H2O  (cytosol)
   Genes: SBO_3782

9. isoleucine transaminase (ILETA), EC 2.6.1.42
   2-Oxoglutarate + L-Isoleucine <=> L-Glutamate + (S)-3-Methyl-2-oxopentanoate  (cytosol)
   Genes: SBO_3781

10. leucine transaminase (irreversible) (LEUTAi), EC 2.6.1.42, 2.6.1.6, 2.6.1.67
   L-Glutamate + 4-Methyl-2-oxopentanoate => L-Leucine + 2-Oxoglutarate  (cytosol)
   Genes: SBO_3781 or SBO_4063

11. acetolactate synthase (ACLS), EC 2.2.1.6
   H+ + 2 Pyruvate => CO2 + (S)-2-Acetolactate  (cytosol)
   Genes: (SBO_3699 and SBO_3698) or (SBO_0065 and SBO_0066)

12. ketol-acid reductoisomerase (2,3-dihydroxy-3-methylbutanoate) (KARA1), EC 1.1.1.383, 1.1.1.86
   (R)-2,3-Dihydroxy-3-methylbutanoate + NADP+ <=> (S)-2-Acetolactate + H+ + NADPH  (cytosol)
   Genes: SBO_3785

13. 3-isopropylmalate dehydrogenase (IPMD), EC 1.1.1.85
   3-Carboxy-2-hydroxy-4-methylpentanoate + NAD+ => H+ + 3-Carboxy-4-methyl-2-oxopentanoate + NADH  (cytosol)
   Genes: SBO_0060

14. 2-Oxo-4-methyl-3-carboxypentanoate decarboxylation (OMCDC), EC 1.1.1.85
   H+ + 3-Carboxy-4-methyl-2-oxopentanoate => CO2 + 4-Methyl-2-oxopentanoate  (cytosol)
   Genes: none (spontaneous)

15. 3-isopropylmalate dehydratase (IPPMIa), EC 4.2.1.33
   3-Carboxy-2-hydroxy-4-methylpentanoate <=> H2O + 2-Isopropylmaleate  (cytosol)
   Genes: SBO_0058 and SBO_0059

16. L-threonine deaminase (THRD_L), EC 4.3.1.19
   L-Threonine => Ammonium + 2-Oxobutanoate  (cytosol)
   Genes: SBO_2982 or SBO_3783

Genes: SBO_3699, SBO_3698, SBO_0065, SBO_0066, SBO_3782, SBO_3781, SBO_0060, SBO_0058, SBO_0059, SBO_0061, SBO_3785, SBO_4063, SBO_2982, SBO_3783, SBO_3580